Squalene and cholesterol synthesis in Escherichia coli 042
Subsystem of AGORA2 Escherichia coli 042, a genome-scale metabolic model of Escherichia coli 042, version 2.01. It holds 4 reactions and 8 genes.

- (R)-5-Diphosphomevalonate + ATP -> ADP + Carbon dioxide + Isopentenyl diphosphate + hydrogenphosphate in the cytosol. Diphosphomevalonate Decarboxylase, Cytosol, encoded by WP_000137665.1.
- Isopentenyl diphosphate <-> Dimethylallyl diphosphate in the cytosol. Isopentenyl-Diphosphate D-Isomerase (EC 5.3.3.2), encoded by WP_001192788.1 or WP_014639416.1 or EC042_RS26245 or EC042_RS16570.
- Farnesyl diphosphate <-> alpha-Farnesene + Diphosphate in the cytosol. (2E,6E)-farnesyl-diphosphate diphosphate-lyase(alpha-farnesene-forming), encoded by EC042_RS13745 or WP_001297933.1.
- ATP + (R)-mevalonate -> (R)-5-phosphonatomevalonate(3-) + ADP + proton in the cytosol. Mevalonate Kinase (ATP) Cytosol, encoded by WP_001219315.1.

Genes: WP_000137665.1, EC042_RS13745, WP_001297933.1, WP_001192788.1, WP_014639416.1, EC042_RS26245, EC042_RS16570, WP_001219315.1